Bacillus_amyloliquefaciens_strain_ONU_553_SEED_model (emmamglass/reconstructor): Primary bile acid biosynthesis
Organism: Bacillus amyloliquefaciens
4 reactions and 6 genes.
The model file names no subsystems; reactions are grouped by the subsystem or pathway that their identifiers have in BiGG, VMH, KEGG or MetaCyc, so a group may be only a fragment of its pathway.

- H2O + Taurochenodeoxycholate <-> Taurine + Chenodiol in the cytosol_0. chenodeoxycholoyltaurine amidohydrolase (EC 3.5.1.24, 3.5.1.74), encoded by fig|1390.556.peg.2344 or fig|1390.556.peg.1328 or fig|1390.556.peg.2583 or fig|1390.556.peg.1288 or fig|1390.556.peg.673 or fig|1390.556.peg.3405.
- H2O + Taurocholate <-> Taurine + Cholate in the cytosol_0. Taurocholate amidohydrolase (EC 3.5.1.24), encoded by fig|1390.556.peg.1288 or fig|1390.556.peg.2344 or fig|1390.556.peg.1328 or fig|1390.556.peg.2583 or fig|1390.556.peg.3405 or fig|1390.556.peg.673.
- H2O + Glycocholate <-> Glycine + Cholate in the cytosol_0. Glycocholate amidohydrolase (EC 3.5.1.24), encoded by fig|1390.556.peg.3405 or fig|1390.556.peg.673 or fig|1390.556.peg.1288 or fig|1390.556.peg.2344 or fig|1390.556.peg.2583 or fig|1390.556.peg.1328.
- H2O + Glycochenodeoxycholate <-> Glycine + Chenodiol in the cytosol_0. Glycochenodeoxycholate amidohydrolase (EC 3.5.1.24), encoded by fig|1390.556.peg.1328 or fig|1390.556.peg.2583 or fig|1390.556.peg.2344 or fig|1390.556.peg.1288 or fig|1390.556.peg.673 or fig|1390.556.peg.3405.